AGORA2 Escherichia coli 97 0246: Histidine metabolism
Organism: Escherichia coli 97 0246
16 reactions and 18 genes.

- ATP + 5-Phospho-alpha-D-ribose 1-diphosphate → Diphosphate + 1-(5-Phosphoribosyl)-ATP in the cytosol. ATP phosphoribosyltransferase (EC 2.4.2.17), encoded by 869670.4.4496_1.peg.
- H2O + 1-(5-Phosphoribosyl)-ATP → H+ + Diphosphate + 1-(5-Phosphoribosyl)-AMP in the cytosol. phosphoribosyl-ATP pyrophosphatase (EC 3.6.1.31), encoded by 869670.4.4503_5_4.peg.
- H2O + 1-(5-Phosphoribosyl)-AMP → 1-(5-Phosphoribosyl)-5-[(5-phosphoribosylamino)methylideneamino]imidazole-4-carboxamide in the cytosol. phosphoribosyl-AMP cyclohydrolase (EC 3.5.4.19), encoded by 869670.4.4503_5_4.peg.
- 1-(5-Phosphoribosyl)-5-[(5-phosphoribosylamino)methylideneamino]imidazole-4-carboxamide ⇌ 5-[(5-phospho-1-deoxyribulos-1-ylamino)methylideneamino]-1-(5-phosphoribosyl)imidazole-4-carboxamide in the cytosol. 1-(5-phosphoribosyl)-5-[(5-phosphoribosylamino)methylideneamino)imidazole-4-carboxamide isomerase (EC 5.3.1.16), encoded by 869670.4.4501_6.peg.
- L-glutamine + 5-[(5-phospho-1-deoxyribulos-1-ylamino)methylideneamino]-1-(5-phosphoribosyl)imidazole-4-carboxamide → 5-Amino-1-(5-Phospho-D-ribosyl)imidazole-4-carboxamide + D-erythro-1-(Imidazol-4-yl)glycerol 3-phosphate + L-glutamate + H+ in the cytosol. Imidazole-glycerol-3-phosphate synthase (EC 2.4.2.-), encoded by 869670.4.4500_7.peg.
- D-erythro-1-(Imidazol-4-yl)glycerol 3-phosphate → H2O + 3-(Imidazol-4-yl)-2-oxopropyl phosphate in the cytosol. imidazoleglycerol-phosphate dehydratase (EC 4.2.1.19), encoded by 869670.4.4499_11_8.peg.
- 2-Oxoglutarate + L-Histidinol phosphate ⇌ L-glutamate + 3-(Imidazol-4-yl)-2-oxopropyl phosphate in the cytosol. Histidinol-phosphate aminotransferase (EC 2.6.1.9), encoded by 869670.4.4498_9.peg.
- N-Formimidoyl-L-glutamate + H2O + H+ → Formamide + L-glutamate in the cytosol. formimidoylglutamase (EC 3.5.3.8), encoded by EC970246_RS01415.
- H2O + L-Histidinol phosphate → L-Histidinol + phosphate in the cytosol. histidinol-phosphatase (EC 3.1.3.15), encoded by 869670.4.4499_11_8.peg.
- H2O + L-Histidinol + 2 NAD+ → 3 H+ + L-histidine + 2 NADH in the cytosol. histidinol dehydrogenase (EC 1.1.1.23), encoded by 869670.4.4497_15.peg.
- H+ + L-histidine → CO2 + Histamine in the cytosol. Histidine Decarboxylase (EC 4.1.1.22, 4.1.1.28), encoded by EC970246_RS19865 or WP_001005602.1.
- L-Histidinol + NAD+ ⇌ H+ + L-Histidinal + NADH in the cytosol. L-histidinol:NAD+ oxidoreductase, encoded by (WP_001365343.1 or EC970246_RS05505) or (WP_001365343.1 or EC970246_RS05505).
- H2O + L-Histidinal + NAD+ → 2 H+ + L-histidine + NADH in the cytosol. L-histidinal:NAD+ oxidoreductase, encoded by (WP_001365343.1 or EC970246_RS05505) or (WP_001365343.1 or EC970246_RS05505).
- H2O + imidazole-4-acetaldehyde + NAD+ → 2 H+ + imidazol-4-ylacetate + NADH in the cytosol. Imidazole Acetaldeyde Dehydrogenase (EC 1.2.1.3), encoded by WP_000115949.1 or WP_001075711.1 or WP_000153502.1 or WP_001365401.1.
- H2O + Indole-3-acetamide → indole-3-acetate + Ammonium in the cytosol. iad[c] amidohydrolase (EC 3.5.1.4), encoded by EC970246_RS06000.
- H2O + N-Formyl-L-aspartate ⇌ L-aspartate + Formate in the cytosol. N-Formyl-L-aspartate amidohydrolase, encoded by EC970246_RS21650.

Genes: 869670.4.4496_1.peg, EC970246_RS01415, EC970246_RS19865, WP_001005602.1, 869670.4.4497_15.peg, WP_001365343.1, EC970246_RS05505, 869670.4.4499_11_8.peg, 869670.4.4498_9.peg, 869670.4.4500_7.peg, WP_000115949.1, WP_001075711.1, WP_000153502.1, WP_001365401.1, EC970246_RS06000, EC970246_RS21650, 869670.4.4503_5_4.peg, 869670.4.4501_6.peg